Pathway: Nicotinate and nicotinamide metabolism - Streptomyces sp. BRB040
KEGG pathway stbr00760
Organism: Streptomyces sp. BRB040 (Prokaryotes > Bacteria > Actinomycetota > Streptomyces)
Genes are placed on KEGG's reference pathway by orthology. The organism may not use every step.
Only part of this genome's gene assignments is listed here.
Class: Metabolism > Metabolism of cofactors and vitamins

## NAD biosynthesis, aspartate => quinolinate => NAD (module M00115, partly present)
1. L-Aspartate => Iminoaspartate. Reaction R00481 or R07410 or R07407.
2. Iminoaspartate => Quinolinate. Quinolinate + 2 H2O + Orthophosphate <=> Iminoaspartate + Glycerone phosphate (R04292, EC 2.5.1.72). Catalysed by quinolinate synthase: nadA (ABDE16_26330).
3. Quinolinate => Nicotinate D-ribonucleotide. Nicotinate D-ribonucleotide + Diphosphate + CO2 <=> Quinolinate + 5-Phospho-alpha-D-ribose 1-diphosphate (R03348, EC 2.4.2.19). Catalysed by nicotinate-nucleotide pyrophosphorylase (carboxylating): nadC (ABDE16_16455).
4. Nicotinate D-ribonucleotide <=> Deamino-NAD+. ATP + Nicotinate D-ribonucleotide <=> Diphosphate + Deamino-NAD+ (R03005, EC 2.7.7.18). Catalysed by nicotinate-nucleotide adenylyltransferase: nadD (ABDE16_24190).
5. Deamino-NAD+ => NAD+. ATP + Deamino-NAD+ + Ammonia <=> AMP + Diphosphate + NAD+ (R00189, EC 6.3.1.5). Catalysed by NAD+ synthase: nadE (ABDE16_00745).

## Further reactions
  Nicotinate D-ribonucleotide => Nicotinate D-ribonucleoside. Nicotinate D-ribonucleotide + H2O <=> Nicotinate D-ribonucleoside + Orthophosphate (R03346, EC 3.1.3.5). Catalysed by 5'-nucleotidase: ABDE16_19470.
  Deamino-NAD+ => Nicotinate D-ribonucleotide. Deamino-NAD+ + H2O <=> AMP + Nicotinate D-ribonucleotide (R03004, EC 3.6.1.22). Catalysed by NAD+ diphosphatase: nudC (ABDE16_12395).
  NAD+ => Nicotinamide D-ribonucleotide. NAD+ + H2O <=> AMP + Nicotinamide D-ribonucleotide (R00103, EC 3.6.1.22). Catalysed by NAD+ diphosphatase: nudC.
  Nicotinamide D-ribonucleotide <=> NAD+. ATP + Nicotinamide D-ribonucleotide <=> Diphosphate + NAD+ (R00137, EC 2.7.7.18). Catalysed by nicotinate-nucleotide adenylyltransferase: nadD.
  NAD+ <=> NADP+. NADPH + NAD+ + H+ <=> NADP+ + NADH + H+ (R13176, EC 7.1.1.1). Catalysed by proton-translocating NAD(P)+ transhydrogenase subunit beta: pntB (ABDE16_36535).
  Nicotinamide D-ribonucleotide => Nicotinamide-beta-riboside. Nicotinamide D-ribonucleotide + H2O <=> Nicotinamide-beta-riboside + Orthophosphate (R02323, EC 3.1.3.5). Catalysed by 5'-nucleotidase: ABDE16_19470.
